Arginine and proline metabolism in an organism or community that the file does not name
Subsystem of StreptococcusEquinus.mdl (vicru93/Community-scale-metabolic-modelling-in-AD), a genome-scale metabolic model of an organism or community that the file does not name. It holds 15 reactions and 25 genes.
The model file names no subsystems; reactions are grouped by the subsystem or pathway that their identifiers have in BiGG, VMH, KEGG or MetaCyc, so a group may be only a fragment of its pathway.

1. N2-Acetyl-L-ornithine:2-oxoglutarate aminotransferase, EC 2.6.1.11
   2-Oxoglutarate + N-Acetylornithine <=> L-Glutamate + 2-Acetamido-5-oxopentanoate  (cytosol)
   Genes: REF_streptococcus_equinus_RAST.CDS.452 and REF_streptococcus_equinus_RAST.CDS.452_mRNA

2. ATP:L-glutamate 5-phosphotransferase, EC 2.7.2.11
   ATP + L-Glutamate => ADP + L-Glutamyl 5-phosphate  (cytosol)
   Genes: REF_streptococcus_equinus_RAST.CDS.89 and REF_streptococcus_equinus_RAST.CDS.89_mRNA

3. L-glutamate-5-semialdehyde:NADP+ 5-oxidoreductase (phosphorylating), EC 1.2.1.41
   NADPH + H+ + L-Glutamyl 5-phosphate => NADP + Phosphate + L-Glutamate5-semialdehyde  (cytosol)
   Genes: REF_streptococcus_equinus_RAST.CDS.88_mRNA and REF_streptococcus_equinus_RAST.CDS.88

4. L-glutamate 5-semialdehyde dehydratase (spontaneous)
   L-Glutamate5-semialdehyde => H2O + H+ + 1-Pyrroline-5-carboxylate  (cytosol)

5. L-Proline:NADP+ 5-oxidoreductase, EC 1.5.1.2
   NADP + L-Proline <=> NADPH + 2 H+ + 1-Pyrroline-5-carboxylate  (cytosol)
   Genes: REF_streptococcus_equinus_RAST.CDS.293 and REF_streptococcus_equinus_RAST.CDS.293_mRNA

6. L-Proline:NAD+ 5-oxidoreductase, EC 1.5.1.2
   NAD + L-Proline <=> NADH + 2 H+ + 1-Pyrroline-5-carboxylate  (cytosol)
   Genes: REF_streptococcus_equinus_RAST.CDS.293 and REF_streptococcus_equinus_RAST.CDS.293_mRNA

7. Acetyl-CoA:L-glutamate N-acetyltransferase, EC 2.3.1.1
   Acetyl-CoA + L-Glutamate => CoA + H+ + N-Acetyl-L-glutamate  (cytosol)
   Genes: REF_streptococcus_equinus_RAST.CDS.450 or (REF_streptococcus_equinus_RAST.CDS.1427 and REF_streptococcus_equinus_RAST.CDS.572_mRNA and REF_streptococcus_equinus_RAST.CDS.1427_mRNA and REF_streptococcus_equinus_RAST.CDS.1550_mRNA and REF_streptococcus_equinus_RAST.CDS.320 and REF_streptococcus_equinus_RAST.CDS.320_mRNA and REF_streptococcus_equinus_RAST.CDS.572 and REF_streptococcus_equinus_RAST.CDS.1550)

8. N2-Acetyl-L-ornithine:L-glutamate N-acetyltransferase, EC 2.3.1.35
   L-Glutamate + N-Acetylornithine <=> Ornithine + N-Acetyl-L-glutamate  (cytosol)
   Genes: REF_streptococcus_equinus_RAST.CDS.450

9. Carbamoyl-phosphate:L-ornithine carbamoyltransferase, EC 2.1.3.3
   Ornithine + Carbamoylphosphate => Phosphate + H+ + Citrulline  (cytosol)
   Genes: REF_streptococcus_equinus_RAST.CDS.375 and REF_streptococcus_equinus_RAST.CDS.375_mRNA

10. L-ornithine carboxy-lyase (putrescine-forming), EC 4.1.1.17
   Ornithine + H+ => CO2 + Putrescine  (cytosol)

11. ATP:N-acetyl-L-glutamate 5-phosphotransferase, EC 2.7.2.8
   ATP + N-Acetyl-L-glutamate <=> ADP + n-acetylglutamyl-phosphate  (cytosol)
   Genes: REF_streptococcus_equinus_RAST.CDS.451 and REF_streptococcus_equinus_RAST.CDS.451_mRNA

12. N-acetyl-L-glutamate-5-semialdehyde:NADP+ 5-oxidoreductase (phosphrylating), EC 1.2.1.38
   NADPH + H+ + n-acetylglutamyl-phosphate => NADP + Phosphate + 2-Acetamido-5-oxopentanoate  (cytosol)
   Genes: REF_streptococcus_equinus_RAST.CDS.449_mRNA and REF_streptococcus_equinus_RAST.CDS.449

13. 4-Guanidinobutanamide amidohydrolase, EC 3.5.1.4
   H2O + 4-Guanidinobutanamide => NH3 + 4-Guanidinobutanoate  (cytosol)
   Genes: REF_streptococcus_equinus_RAST.CDS.445_mRNA and REF_streptococcus_equinus_RAST.CDS.445

14. rxn05129
   Phosphocreatine => Phosphate + Creatinine  (cytosol)

15. 2,3-diketo-5-methylthio-1-phosphopentane degradation reaction
   3 H2O + 2 NAD + 2,3-diketo5-methylthio-1-phosphopentane => 2 NADH + Phosphate + Formate + 4 H+ + 4-methylthio 2-oxobutyrate  (cytosol)